# Cardiolipin Biosynthesis CL(10:0/a-15:0/i-17:0/i-22:0) (SMP0179835)

Organism: Homo sapiens
Category: Metabolite Pathway / Metabolic

## Summary
Cardiolipin (CL) is an important component of the inner mitochondrial membrane where it constitutes about 20% of the total lipid composition. It is essential for the optimal function of numerous enzymes that are involved in mitochondrial energy metabolism (Wikipedia). Cardiolipin biosynthesis occurs mainly in the mitochondria, but there also exists an alternative synthesis route for CDP-diacylglycerol that takes place in the endoplasmic reticulum. This second route may supplement this pathway. All membrane-localized enzymes are coloured dark green in the image. First, dihydroxyacetone phosphate (or glycerone phosphate) from glycolysis is used by the cytosolic enzyme glycerol-3-phosphate dehydrogenase [NAD(+)] to synthesize sn-glycerol 3-phosphate. Second, the mitochondrial outer membrane enzyme glycerol-3-phosphate acyltransferase esterifies an acyl-group to the sn-1 position of sn-glycerol 3-phosphate to form 1-acyl-sn-glycerol 3-phosphate (lysophosphatidic acid or LPA). Third, the enzyme 1-acyl-sn-glycerol-3-phosphate acyltransferase converts LPA into phosphatidic acid (PA or 1,2-diacyl-sn-glycerol 3-phosphate) by esterifying an acyl-group to the sn-2 position of the glycerol backbone. PA is then transferred to the inner mitochondrial membrane to continue cardiolipin synthesis. Fourth, magnesium-dependent phosphatidate cytidylyltransferase catalyzes the conversion of PA into CDP-diacylglycerol. Fifth, CDP-diacylglycerol--glycerol-3-phosphate 3-phosphatidyltransferase synthesizes phosphatidylglycerophosphate (PGP). Sixth, phosphatidylglycerophosphatase and protein-tyrosine phosphatase dephosphorylates PGP to form phosphatidylglycerol (PG). Last, cardiolipin synthase catalyzes the synthesis of cardiolipin by transferring a phosphatidyl group from a second CDP-diacylglycerol to PG. It requires a divalent metal cation cofactor.

## Reactions among these elements
1. Dihydroxyacetone phosphate + NADH => Glycerol 3-phosphate + NAD; catalyst: Glycerol-3-phosphate dehydrogenase [NAD(+)], cytoplasmic (GPD1)
2. Decanoyl-CoA + Glycerol 3-phosphate => Coenzyme A + LysoPA(10:0/0:0); catalyst: Glycerol-3-phosphate acyltransferase (GPAM), glycerol-3-phosphate acyltransferase
3. LysoPA(10:0/0:0) + Anteisopentadecanoyl-CoA => Coenzyme A + PA(10:0/a-15:0); catalyst: 1-Acyl-sn-glycerol-3-phosphate acyltransferase epsilon

## Proteins
Glycerol-3-phosphate dehydrogenase [NAD(+)], cytoplasmic (GPD1, P21695); 1-Acyl-sn-glycerol-3-phosphate acyltransferase epsilon (AGPAT5, Q9NUQ2); Phosphatidate cytidylyltransferase 2 (CDS2, O95674); CDP-diacylglycerol--glycerol-3-phosphate 3-phosphatidyltransferase, mitochondrial (PGS1, Q32NB8); Phosphatidylglycerophosphatase and protein-tyrosine phosphatase 1 (PTPMT1, Q8WUK0); Cardiolipin synthase (CRLS1, Q9UJA2); Glycerol-3-phosphate acyltransferase

## Genes in the diagram
GPAM

## Metabolites
Anteisopentadecanoyl-CoA; CDP-DG(i-17:0/i-22:0); Coenzyme A; Cytidine monophosphate; Cytidine triphosphate; Decanoyl-CoA; Dihydroxyacetone phosphate; Glycerol 3-phosphate; Hydrogen Ion; LysoPA(10:0/0:0); NAD; NADH; PA(10:0/a-15:0); PG(16:0/16:0); Phosphate; Pyrophosphate; Water

## References
PMID 16678169, PMID 21173190, PMID 22409430, PMID 18238778, PMID 16460752, PMID 24549054, PMID 7772607, PMID 14702039, PMID 17974005